1951976.0 (lanl/friendlyNets), a genome-scale metabolic model of Lachnospiraceae bacterium UBA1683: subsystems with one or two reactions
The model file names no subsystems; reactions are grouped by the subsystem or pathway that their identifiers have in BiGG, VMH, KEGG or MetaCyc, so a group may be only a fragment of its pathway.

S-adenosyl-L-methionine cycle I
- S-Ribosylhomocysteine => Homocysteine + 4-5-dihydroxy-2-3-pentanedione in the cytosol. S-ribosylhomocysteine lyase (EC 4.4.1.21), encoded by MCX4269864.1.

superpathway of (Kdo)2-lipid A biosynthesis
- D-Arabinose5-phosphate <=> D-Ribulose5-phosphate in the cytosol. D-arabinose-5-phosphate aldose-ketose-isomerase (EC 5.3.1.13), encoded by MCX4268723.1.

(aminomethyl)phosphonate degradation
- H2O + PPi => 2 Phosphate + H+ in the cytosol. diphosphate phosphohydrolase (EC 3.6.1.1), encoded by MCX4268116.1.

Taurine and hypotaurine metabolism
- ATP + Acetate <=> Acetylphosphate + ADP in the cytosol. ATP:acetate phosphotransferase (EC 2.7.2.1, 2.7.2.15), encoded by MCX4269514.1.
- Phosphate + Acetyl-CoA <=> CoA + Acetylphosphate in the cytosol. acetyl-CoA:phosphate acetyltransferase (EC 2.3.1.8), encoded by MCX4269515.1.

2-deoxy-D-glucose 6-phosphate degradation
- 2-Deoxy-D-gluconate + NAD <=> 3-Dehydro-2-deoxy-D-gluconate + NADH + H+ in the cytosol. 2-deoxy-D-gluconate 3-dehydrogenase (EC 1.1.1.125), encoded by MCX4270001.1.

Fatty Acid Degradation
- 2 Acetyl-CoA <=> Acetoacetyl-CoA + CoA in the cytosol. Acetyl-CoA:acetyl-CoA C-acetyltransferase (EC 2.3.1.9), encoded by MCX4267576.1 or MCX4267576.1.

Cyanoamino acid metabolism
- L-3-Cyanoalanine + L-Glutamate <=> gamma-Glutamyl-beta-cyanoalanine + H2O in the cytosol. (5-Glutamyl)-peptide:amino-acid 5-glutamyltransferase (EC 2.3.2.2), encoded by MCX4267256.1.

L-lysine biosynthesis I
- L-Aspartate4-semialdehyde + Pyruvate => Dihydrodipicolinate + 2 H2O + H+ in the cytosol. L-Aspartate-4-semialdehyde hydro-lyase (adding pyruvate and cyclizing) (EC 4.2.1.52), encoded by MCX4269078.1.

Riboflavin metabolism
- Riboflavin + ATP => FMN + ADP + H+ in the cytosol. ATP:riboflavin 5'-phosphotransferase (EC 2.7.1.26), encoded by MCX4269122.1.
- ATP + FMN => PPi + FAD in the cytosol. ATP:FMN adenylyltransferase (EC 2.7.7.2), encoded by MCX4269122.1.

Aminobenzoate degradation
- Benzamide + H2O => Benzoate + NH3 in the cytosol. Acylamide aminohydrolase (EC 3.5.1.4), encoded by MCX4270041.1.
- 4-Nitrophenyl phosphate + H2O => PNP + Phosphate in the cytosol. 4-Nitrophenyl phosphate phosphohydrolase (EC 3.1.3.1, 3.1.3.2, 3.1.3.41), encoded by MCX4268763.1.

Phosphonate and phosphinate metabolism
- 3-Phosphonopyruvate + 2 H+ => Phosphonoacetaldehyde + CO2 in the cytosol. 3-phosphonopyruvate carboxy-lyase (EC 4.1.1.82), encoded by MCX4268320.1.

superoxide radicals degradation
- O2 + H2O2 => 2 O2- + 2 H+ in the cytosol. Superoxide:superoxide oxidoreductase (EC 1.15.1.1), encoded by MCX4269870.1.

rubber biosynthesis
- Farnesyldiphosphate + Isopentenyldiphosphate => trans,trans,cis-Geranylgeranyl diphosphate + PPi + H+ in the cytosol. Farnesyl diphosphate:Isopentenyl diphosphate farnesyl cistransferase (EC 2.5.1.-), encoded by MCX4269399.1.

glycerol degradation V
- Glycerone + Phosphoenolpyruvate <=> Pyruvate + Glycerone-phosphate in the cytosol. Phosphoenolpyruvate:glycerone phosphotransferase (EC 2.7.1.121), encoded by MCX4269602.1 or MCX4268832.1.

ATP biosynthesis
- ADP [cytosol] + Phosphate [cytosol] + 4 H+ [extracellular space] <=> H2O [cytosol] + ATP [cytosol] + 3 H+ [cytosol]. F(1)-ATPase (EC 3.6.3.14, 7.1.2.2), encoded by MCX4269072.1 or MCX4269074.1 or MCX4269073.1 or (MCX4269071.1 and MCX4269068.1 and MCX4269076.1 and MCX4269069.1 and MCX4269067.1 and MCX4269070.1).

adenosylcobalamin biosynthesis II (aerobic)
- UroporphyrinogenIII + S-Adenosyl-L-methionine <=> Precorrin 1 + S-Adenosyl-homocysteine + H+ in the cytosol. S-adenosyl-L-methionine:uroporphyrinogen-III C-methyltransferase (EC 2.1.1.107), encoded by MCX4267211.1.
- S-Adenosyl-L-methionine + Precorrin 1 <=> S-Adenosyl-homocysteine + Precorrin 2 in the cytosol. S-adenosyl-L-methionine:precorrin-1 C-methyltransferase (EC 2.1.1.107), encoded by MCX4267211.1.

D-Alanine metabolism
- L-Alanine <=> D-Alanine in the cytosol. alanine racemase (EC 5.1.1.1), encoded by MCX4267644.1 or MCX4267523.1.
- ATP + 2 D-Alanine => ADP + Phosphate + H+ + Ala-Ala in the cytosol. D-AlanineD-Alanine ligase (ADP-forming) (EC 6.3.2.4), encoded by MCX4270252.1.

Butanoate metabolism
- Acetoacetate + ATP + CoA => PPi + AMP + H+ + Acetoacetyl-CoA in the cytosol. Acetoacetate:CoA ligase (AMP-forming) (EC 6.2.1.16), encoded by MCX4267972.1 or MCX4267522.1 or MCX4270064.1 or MCX4268298.1.

superpathway of methylglyoxal degradation
- D-Lactate + Ubiquinone-8 => Pyruvate + Ubiquinol-8 in the cytosol. D-lactate dehydrogenase (EC 1.1.-.-, 1.1.2.4, 1.1.5.-), encoded by MCX4269641.1.

aerobic respiration I (cytochrome c)
- NADH + H+ + Ubiquinone-8 => NAD + Ubiquinol-8 in the cytosol. dihydronicotinamide adenine dinucleotide-coenzyme Q reductase (EC 1.6.5.2, 1.6.5.3, 1.6.5.9), encoded by MCX4267206.1.
- Succinate + Ubiquinone-8 <=> Fumarate + Ubiquinol-8 in the cytosol. fumarate reductase complex (i.e. FRD, involved in anaerobic respiration, repressed in aerobic respiration) (EC 1.3.5.1, 1.3.99.1), encoded by MCX4267764.1.

ophiobolin F biosynthesis
- Geranylgeranyl diphosphate + Isopentenyldiphosphate => pendp + PPi + H+ in the cytosol. geranylgeranyl-diphosphate:isopentenyl-diphosphate transtransferase (EC 2.5.1.81), encoded by MCX4268059.1.

Glycerolipid metabolism
- ATP + Glycerol => ADP + H+ + Glycerol-3-phosphate in the cytosol. ATP:glycerol 3-phosphotransferase (EC 2.7.1.30), encoded by MCX4268442.1.
- NAD + Glycerol <=> NADH + H+ + D-Glyceraldehyde in the cytosol. Glycerol:NAD+ oxidoreductase (EC 1.1.1.-, 1.1.1.1, 1.1.1.21), encoded by MCX4268319.1 or MCX4268161.1.

Benzoate degradation
- 4-Carboxymuconolactone + H+ => 3-oxoadipate-enol-lactone + CO2 in the cytosol. 4-Carboxymuconolactone carboxy-lyase (EC 4.1.1.44), encoded by MCX4267670.1.

long-chain fatty acid activation
- ATP + CoA + ocdca => strcoa + PPi + AMP + H+ in the cytosol. acyl-coenzyme A ligase (EC 6.2.1.3), encoded by MCX4267972.1 or MCX4267522.1 or MCX4270064.1 or MCX4268298.1.
- ATP + CoA + Myristic acid => PPi + AMP + H+ + Myristoyl-CoA in the cytosol. acyl-coenzyme A ligase (EC 6.2.1.3), encoded by MCX4267972.1 or MCX4267522.1 or MCX4270064.1 or MCX4268298.1.

Carbon fixation pathways in prokaryotes
- FADH2 + Fumarate => FAD + Succinate + H+ in the cytosol. Succinate:(acceptor) oxidoreductase (EC 1.3.99.1), encoded by MCX4267764.1.

Styrene degradation
- Acrylamide + H2O => Acrylate + NH3 in the cytosol. AMID5 (EC 3.5.1.4), encoded by MCX4270041.1.

9-decynoate biosynthesis
- Decanoate + ATP + ACP => PPi + AMP + H+ + Decanoyl-ACP in the cytosol. acyl-[acyl-carrier-protein] synthetase  (n-C10:0) (EC 6.2.1.20), encoded by MCX4269510.1 or MCX4269687.1 or MCX4267971.1.

Tryptophan metabolism
- Indole-3-acetamide + H2O => Indoleacetate + NH3 in the cytosol. Indole-3-acetamide amidohydrolase (EC 3.5.1.4), encoded by MCX4270041.1.
- 2-Amino-3-carboxymuconate semialdehyde => Quinolinate + H2O in the cytosol. rxn02989, no gene assigned.

sedoheptulose bisphosphate bypass
- ATP + Sedoheptulose7-phosphate => ADP + H+ + Sedoheptulose 1,7-bisphosphate in the cytosol. ATP:Sedoheptulose 7-phosphate 1-phosphotransferase (EC 2.7.1.11), encoded by MCX4269653.1 or MCX4268876.1 or MCX4267182.1.

enterobacterial common antigen biosynthesis
- dTDP-4-amino-4,6-dideoxy-D-galactose + 2-Oxoglutarate <=> L-Glutamate + dTDP-4-oxo-6-deoxy-D-glucose in the cytosol. dTDP-4-amino-4,6-dideoxy-D-galactose:2-oxoglutarate aminotransferase (EC 2.6.1.-, 2.6.1.33, 2.6.1.59), encoded by MCX4268813.1.
- UDP-N-acetylglucosamine + Undecaprenylphosphate => UMP + Undecaprenyl diphospho N-acetyl-glucosamine in the cytosol. UDP-N-acetyl-D-glucosamine:undecaprenyl-phosphate N-acetyl-D-glucosamine phosphotransferase (EC 2.7.8.33), no gene assigned.

Xylene degradation
- NAD + CoA + Propanal <=> NADH + H+ + Propionyl-CoA in the cytosol. propanal:NAD+ oxidoreductase (CoA-acylating) (EC 1.2.1.-, 1.2.1.87), encoded by MCX4269031.1.

thiamine diphosphate biosynthesis I (E. coli)
- (2R,5Z)-4-methyl-5-[2-(phosphonatooxy)ethylidene]-2,5-dihydro-1,3-thiazole-2-carboxylate + 2 H+ + 4-Amino-2-methyl-5-diphosphomethylpyrimidine => CO2 + PPi + Thiamine phosphate in the cytosol. thiamin phosphate synthase (EC 2.5.1.3), encoded by MCX4270487.1.

reductive acetyl coenzyme A pathway I (homoacetogenic bacteria)
- 2 Oxidized-ferredoxins + H2O + CO <=> 2 Reduced-ferredoxins + CO2 + 3 H+ in the cytosol. rxn40505_c0 (EC 1.2.7.4), encoded by MCX4267539.1.

methylerythritol phosphate pathway I
- Oxidized-flavodoxins + H2O + 1-Hydroxy-2-methyl-2-butenyl 4-diphosphate <=> Reduced-flavodoxins + 2 H+ + 2-C-methyl-D-erythritol2-4-cyclodiphosphate in the cytosol. rxn43581_c0 (EC 1.17.7.3), encoded by MCX4269405.1.

UDP-N-acetyl-beta-L-fucosamine biosynthesis
- UDP-2-acetamido-2,6-dideoxy-beta-L-talose <=> UDP-2-acetamido-2,6-dideoxy-L-galactose(2-) in the cytosol. UDP-2-acetamido-2,6-dideoxy-beta-L-talose 2-epimerase (EC 5.1.3.28), encoded by MCX4267478.1.

glycogen degradation I
- Phosphate + Maltotetraose => Glucose-1-phosphate + Amylotriose in the cytosol. maltodextrin phosphorylase (EC 2.4.1.1), encoded by MCX4270305.1.

Lysine degradation
- 2-Oxo-6-aminocaproate => delta1-Piperideine-2-carboxylate + H2O + H+ in the cytosol. 6-Amino-2-oxohexanoate cyclation, no gene assigned.

L-lysine degradation VII
- H2O2 + 2-Oxo-6-aminocaproate => 5-Aminopentanoate + H2O + CO2 in the cytosol. RXN-8243, no gene assigned.

poly(ribitol phosphate) wall teichoic acid biosynthesis I (B. subtilis)
- UDP-N-acetyl-D-mannosamine + Undecaprenyl diphospho N-acetyl-glucosamine => UDP + N-Acetyl-beta-D-mannosaminyl-1,4-N-acetyl-D- glucosaminyldiphosphoundecaprenol in the cytosol. UDP-N-acetyl-D-mannosamine:N-acetyl-beta-D-glucosaminyldiphosphoundecaprenol beta-1,4-N-acetylmannosaminyltransferase (EC 2.4.1.187), no gene assigned.

trehalose biosynthesis I
- UDP + Trehalose 6-phosphate => UDP-glucose + D-glucose-6-phosphate in the cytosol. UDPglucose:D-glucose-6-phosphate 1-alpha-D-glucosyltransferase (EC 2.4.1.15), no gene assigned.

pyridoxal 5'-phosphate biosynthesis II
- L-Glutamine + ribose-5-phosphate + Glyceraldehyde3-phosphate => 3 H2O + Phosphate + Pyridoxal phosphate + L-Glutamate + H+ in the cytosol. pyridoxal 5'-phosphate synthase (glutamine hydrolyzing) (EC 4.3.3.6), no gene assigned.

Tyrosine metabolism
- Pyruvate + L-Tyrosine => L-Alanine + p-hydroxyphenylpyruvate in the cytosol. L-tyrosine:pyruvate aminotransferase (EC 2.6.1.58), no gene assigned.

mixed acid fermentation
- Phosphate + Oxaloacetate => Phosphoenolpyruvate + H2CO3 in the cytosol. phosphate:oxaloacetate carboxy-lyase (phosphorylating) (EC 4.1.1.31), no gene assigned.

L-methionine biosynthesis I
- Dehydroalanine => 2-iminiopropanoate in the cytosol. rxn41492_c0, no gene assigned.
- H2O + 2-iminiopropanoate => NH3 + Pyruvate in the cytosol. rxn44493_c0, no gene assigned.

assimilatory sulfate reduction II
- 3 H2O + H2S + 6 Oxidized-ferredoxins => 6 H+ + Sulfite + 6 Reduced-ferredoxins in the cytosol. SULFITE-REDUCTASE-FERREDOXIN-RXN (EC 1.8.7.1), no gene assigned.

L-cysteine degradation II
- L-Cysteine => H+ + H2S + Dehydroalanine in the cytosol. rxn47875_c0, no gene assigned.

2-aminoethylphosphonate degradation III
- O2 + 2-Oxoglutarate + Ciliatine => 1-Hydroxy-2-aminoethylphosphonate + CO2 + Succinate in the cytosol. (2-aminoethyl)phosphonate,2-oxoglutarate:oxygen oxidoreductase (1-hydroxylating) (EC 1.14.11.46), no gene assigned.
- O2 + 1-Hydroxy-2-aminoethylphosphonate => Phosphate + Glycine + 2 H+ in the cytosol. 2-amino-1-hydroxyethylphosphonate:oxygen 1-oxidoreductase (glycine-forming) (EC 1.13.11.78), no gene assigned.